One subsystem of AGORA2 Salmonella enterica subsp enterica serovar Hadar str 2012K 0272, a genome-scale metabolic model of Salmonella enterica subsp enterica serovar Hadar str 2012K 0272, version 2.01: 442 reactions (part 1 of 2).

- (S)-propane-1,2-diol [extracellular space] <-> (S)-propane-1,2-diol [periplasm]. (S)-propane-1,2-diol diffusion extracellular to periplasm, no gene assigned.
- (S)-propane-1,2-diol [periplasm] <-> (S)-propane-1,2-diol [cytosol]. S-Propane-1,2-diol facilitated transport, periplasmatic, no gene assigned.
- 1,5-Diaminopentane [extracellular space] <-> 1,5-Diaminopentane [periplasm]. 1,5-Diaminopentane diffusion extracellular to periplasm, no gene assigned.
- 1,5-Diaminopentane [cytosol] + proton [periplasm] + L-lysine [periplasm] <-> 1,5-Diaminopentane [periplasm] + proton [cytosol] + L-lysine [cytosol]. Lysine/Cadaverine antiporter, periplasmatic, no gene assigned.
- proton [periplasm] + L-lysine [periplasm] <-> proton [cytosol] + L-lysine [cytosol]. L-lysine reversible transport via proton symport, periplasmatic, no gene assigned.
- proton [periplasm] + L-lysine [cytosol] -> proton [cytosol] + L-lysine [periplasm]. L-lysine transport out via proton antiport (cytoplasm to extracellular), periplasmatic, no gene assigned.
- L-lysine [extracellular space] <-> L-lysine [periplasm]. L-lysine diffusion extracellular to periplasm, no gene assigned.
- 1,5-Diaminopentane [cytosol] -> 1,5-Diaminopentane [periplasm]. 1,5-Diaminopentane (cadaverine) export, periplasmatic, no gene assigned.
- 2-Dehydro-3-deoxy-D-gluconate [extracellular space] <-> 2-Dehydro-3-deoxy-D-gluconate [periplasm]. 2-Dehydro-3-deoxy-D-gluconate diffusion extracellular to periplasm, no gene assigned.
- 2-Dehydro-3-deoxy-D-gluconate [periplasm] + proton [periplasm] <-> 2-Dehydro-3-deoxy-D-gluconate [cytosol] + proton [cytosol]. 2-dehydro-3-deoxy-D-gluconate transport via proton symport, reversible, periplasmatic, no gene assigned.
- 2-Demethylmenaquinone 8 [extracellular space] <-> 2-Demethylmenaquinone 8 [periplasm]. 2-Demethylmenaquinone 8 diffusion extracellular to periplasm, no gene assigned.
- 2-Demethylmenaquinone 8 [periplasm] + ATP [cytosol] + Water [cytosol] -> 2-Demethylmenaquinone 8 [cytosol] + ADP [cytosol] + proton [cytosol] + hydrogenphosphate [cytosol]. 2-Demethylmenaquinone 8 uptake via ABC transporter, periplasmatic, no gene assigned.
- (3,4-dihydroxyphenyl)acetate [extracellular space] <-> (3,4-dihydroxyphenyl)acetate [periplasm]. (3,4-dihydroxyphenyl)acetate diffusion extracellular to periplasm, no gene assigned.
- (3,4-dihydroxyphenyl)acetate [periplasm] + proton [periplasm] <-> (3,4-dihydroxyphenyl)acetate [cytosol] + proton [cytosol]. (3,4-dihydroxyphenyl)acetate transport in via proton symport reversible, periplasmatic, no gene assigned.
- L-dopa [extracellular space] <-> L-dopa [periplasm]. L-dopa diffusion extracellular to periplasm, no gene assigned.
- L-dopa [periplasm] + Dopamine [cytosol] <-> L-dopa [cytosol] + Dopamine [periplasm]. L-Dopa/Dopamine antiport, periplasmatic, no gene assigned.
- Dopamine [extracellular space] <-> Dopamine [periplasm]. Dopamine diffusion extracellular to periplasm, no gene assigned.
- 3-Hydroxyphenylacetate [extracellular space] <-> 3-Hydroxyphenylacetate [periplasm]. 3-Hydroxyphenylacetate diffusion extracellular to periplasm, no gene assigned.
- 3-Hydroxyphenylacetate [periplasm] + proton [periplasm] <-> 3-Hydroxyphenylacetate [cytosol] + proton [cytosol]. 3-Hydroxyphenylacetate transport in via proton symport reversible, periplasmatic, no gene assigned.
- 4-Aminobutanoate [extracellular space] <-> 4-Aminobutanoate [periplasm]. 4-Aminobutanoate diffusion extracellular to periplasm, no gene assigned.
- 4-Aminobutanoate [periplasm] + proton [periplasm] <-> 4-Aminobutanoate [cytosol] + proton [cytosol]. Transport of 4-Aminobutyrate  via Proton Symport, Reversible, periplasmatic, no gene assigned.
- (4-hydroxyphenyl)acetaldehyde [extracellular space] <-> (4-hydroxyphenyl)acetaldehyde [periplasm]. (4-hydroxyphenyl)acetaldehyde diffusion extracellular to periplasm, no gene assigned.
- (4-hydroxyphenyl)acetaldehyde [periplasm] + proton [periplasm] <-> (4-hydroxyphenyl)acetaldehyde [cytosol] + proton [cytosol]. (4-hydroxyphenyl)acetaldehyde transport in via proton symport reversible, periplasmatic, no gene assigned.
- 5-Aminosalicylic Acid (Mesalamine) [extracellular space] <-> 5-Aminosalicylic Acid (Mesalamine) [periplasm]. 5-aminosalicylic acid (Mesalamine) diffusion extracellular to periplasm, no gene assigned.
- 5-Aminosalicylic Acid (Mesalamine) [periplasm] <-> 5-Aminosalicylic Acid (Mesalamine) [cytosol]. 5-aminosalicylic acid permease, periplasmatic, no gene assigned.
- 5-Fluorouracil [extracellular space] <-> 5-Fluorouracil [periplasm]. 5-Fluorouracil diffusion extracellular to periplasm, no gene assigned.
- 5-Fluorouracil [periplasm] <-> 5-Fluorouracil [cytosol]. 5-Fluorouracil transport via Faciliated Diffusion, periplasmatic, no gene assigned.
- 7-Aminoclonazepam [extracellular space] <-> 7-Aminoclonazepam [periplasm]. 7-Aminoclonazepam diffusion extracellular to periplasm, no gene assigned.
- N-Acetyl-5-Aminosalicylic Acid [cytosol] <-> N-Acetyl-5-Aminosalicylic Acid [periplasm]. N-Acetyl-5-Aminosalicylic Acid permease, periplasmatic, no gene assigned.
- N-Acetyl-5-Aminosalicylic Acid [extracellular space] <-> N-Acetyl-5-Aminosalicylic Acid [periplasm]. N-Acetyl-5-Aminosalicylic Acid diffusion extracellular to periplasm, no gene assigned.
- Acetaldehyde [extracellular space] <-> Acetaldehyde [periplasm]. acetaldehyde diffusion extracellular to periplasm, no gene assigned.
- Acetaldehyde [periplasm] <-> Acetaldehyde [cytosol]. Acetaldehyde Reversible Transport, periplasmatic, no gene assigned.
- N-acetyl-D-glucosamine [extracellular space] <-> N-acetyl-D-glucosamine [periplasm]. N-acetyl-D-glucosamine diffusion extracellular to periplasm, no gene assigned.
- N-acetyl-D-glucosamine [periplasm] + proton [periplasm] -> N-acetyl-D-glucosamine [cytosol] + proton [cytosol]. N-acetylglucosamine transport via proton symport irreversible, periplasmatic, no gene assigned.
- N-acetyl-D-glucosamine [periplasm] + Phosphoenolpyruvate [cytosol] -> N-acetyl-D-glucosamine 6-phosphate(2-) [cytosol] + Pyruvate [cytosol]. N-Acetyl-D-glucosamine transport via PEP:Pyr PTS, periplasmatic, no gene assigned.
- proton [periplasm] + Pyruvate [periplasm] <-> proton [cytosol] + Pyruvate [cytosol]. Transport of Pyruvate Reversible via Proton Symport, periplasmatic, no gene assigned.
- N-Acetylisoniazid [cytosol] <-> N-Acetylisoniazid [periplasm]. N-Acetylisoniazid permease, periplasmatic, no gene assigned.
- N-Acetylisoniazid [extracellular space] <-> N-Acetylisoniazid [periplasm]. N-Acetylisoniazid diffusion extracellular to periplasm, no gene assigned.
- N-acetylneuraminate [extracellular space] <-> N-acetylneuraminate [periplasm]. N-acetylneuraminate diffusion extracellular to periplasm, no gene assigned.
- N-acetylneuraminate [periplasm] + ATP [cytosol] + Water [cytosol] -> N-acetylneuraminate [cytosol] + ADP [cytosol] + proton [cytosol] + hydrogenphosphate [cytosol]. N-acetylneuraminic acid uptake via ABC transporter, periplasmatic, no gene assigned.
- Acetate [extracellular space] <-> Acetate [periplasm]. acetate diffusion extracellular to periplasm, no gene assigned.
- Acetate [periplasm] <-> Acetate [cytosol]. acetate transporter, periplasmatic, no gene assigned.
- Adenine [extracellular space] <-> Adenine [periplasm]. Adenine diffusion extracellular to periplasm, no gene assigned.
- Adenosine [extracellular space] <-> Adenosine [periplasm]. Adenosine diffusion extracellular to periplasm, no gene assigned.
- Adenosine [periplasm] + proton [periplasm] <-> Adenosine [cytosol] + proton [cytosol]. Adenosine Transport Cnt3, periplasmatic, no gene assigned.
- Adenosylcobalamin [extracellular space] <-> Adenosylcobalamin [periplasm]. Adenosylcobalamin diffusion extracellular to periplasm, no gene assigned.
- Adenosylcobalamin [periplasm] + ATP [cytosol] + Water [cytosol] -> Adenosylcobalamin [cytosol] + ADP [cytosol] + proton [cytosol] + hydrogenphosphate [cytosol]. Adenosylcobalamin transport via ABC system, periplasmatic, no gene assigned.
- Adenosylcobalamin [cytosol] -> Adenosylcobalamin [periplasm]. Release of B12 by SIMPle Diffusion, periplasmatic, no gene assigned.
- 2-Oxoglutarate [extracellular space] <-> 2-Oxoglutarate [periplasm]. 2-Oxoglutarate diffusion extracellular to periplasm, no gene assigned.
- 2-Oxoglutarate [periplasm] + proton [periplasm] <-> 2-Oxoglutarate [cytosol] + proton [cytosol]. 2-oxoglutarate reversible transport via symport, periplasmatic, no gene assigned.
- L-alanyl-L-aspartate [extracellular space] <-> L-alanyl-L-aspartate [periplasm]. L-alanyl-L-aspartate diffusion extracellular to periplasm, no gene assigned.
- L-alanyl-L-aspartate [periplasm] + ATP [cytosol] + Water [cytosol] -> ADP [cytosol] + L-alanyl-L-aspartate [cytosol] + proton [cytosol] + hydrogenphosphate [cytosol]. L-alanyl-L-aspartate transport via ABC system, periplasmatic, no gene assigned.
- L-alanyl-L-glutamine [extracellular space] <-> L-alanyl-L-glutamine [periplasm]. L-alanyl-L-glutamine diffusion extracellular to periplasm, no gene assigned.
- L-alanyl-L-glutamine [periplasm] + ATP [cytosol] + Water [cytosol] -> ADP [cytosol] + L-alanyl-L-glutamine [cytosol] + proton [cytosol] + hydrogenphosphate [cytosol]. L-alanyl-L-glutamine transport via ABC system, periplasmatic, no gene assigned.
- L-alanyl-L-glutamate [extracellular space] <-> L-alanyl-L-glutamate [periplasm]. L-alanyl-L-glutamate diffusion extracellular to periplasm, no gene assigned.
- L-alanyl-L-glutamate [periplasm] + ATP [cytosol] + Water [cytosol] -> ADP [cytosol] + L-alanyl-L-glutamate [cytosol] + proton [cytosol] + hydrogenphosphate [cytosol]. L-alanyl-L-glutamate transport via ABC system, periplasmatic, no gene assigned.
- L-alanylglycine [extracellular space] <-> L-alanylglycine [periplasm]. L-alanylglycine diffusion extracellular to periplasm, no gene assigned.
- L-alanylglycine [periplasm] + ATP [cytosol] + Water [cytosol] -> ADP [cytosol] + L-alanylglycine [cytosol] + proton [cytosol] + hydrogenphosphate [cytosol]. L-alanylglycine transport via ABC system, periplasmatic, no gene assigned.
- L-alanyl-L-histidine [extracellular space] <-> L-alanyl-L-histidine [periplasm]. L-alanyl-L-histidine diffusion extracellular to periplasm, no gene assigned.
- L-alanyl-L-histidine [periplasm] + ATP [cytosol] + Water [cytosol] -> ADP [cytosol] + L-alanyl-L-histidine [cytosol] + proton [cytosol] + hydrogenphosphate [cytosol]. L-alanyl-L-histidine transport via ABC system, periplasmatic, no gene assigned.
- L-alanyl-L-leucine [extracellular space] <-> L-alanyl-L-leucine [periplasm]. L-alanyl-L-leucine diffusion extracellular to periplasm, no gene assigned.
- L-alanyl-L-leucine [periplasm] + ATP [cytosol] + Water [cytosol] -> ADP [cytosol] + L-alanyl-L-leucine [cytosol] + proton [cytosol] + hydrogenphosphate [cytosol]. L-alanyl-L-leucine transport via ABC system, periplasmatic, no gene assigned.
- L-alanyl-L-threonine [extracellular space] <-> L-alanyl-L-threonine [periplasm]. L-alanyl-L-threonine diffusion extracellular to periplasm, no gene assigned.
- L-alanyl-L-threonine [periplasm] + ATP [cytosol] + Water [cytosol] -> ADP [cytosol] + L-alanyl-L-threonine [cytosol] + proton [cytosol] + hydrogenphosphate [cytosol]. L-alanyl-L-threonine transport via ABC system, periplasmatic, no gene assigned.
- D-alanine [extracellular space] <-> D-alanine [periplasm]. D-alanine diffusion extracellular to periplasm, no gene assigned.
- D-alanine [periplasm] + proton [periplasm] <-> D-alanine [cytosol] + proton [cytosol]. D-Alanine Transport via Proton Symport, periplasmatic, no gene assigned.
- L-alanine [extracellular space] <-> L-alanine [periplasm]. L-alanine diffusion extracellular to periplasm, no gene assigned.
- L-alanine [periplasm] <-> L-alanine [cytosol]. Transport of Alanine via Pat4, periplasmatic, no gene assigned.
- L-alanine [periplasm] + proton [periplasm] -> L-alanine [cytosol] + proton [cytosol]. L-alanine transport in via proton symport, periplasmatic, no gene assigned.
- Allantoin [extracellular space] <-> Allantoin [periplasm]. Allantoin diffusion extracellular to periplasm, no gene assigned.
- Allantoin [periplasm] + proton [periplasm] <-> Allantoin [cytosol] + proton [cytosol]. Allatoin transport in via proton symport, periplasmatic, no gene assigned.
- 7-Amino Nitrozepam [extracellular space] <-> 7-Amino Nitrozepam [periplasm]. 7-Amino Nitrozepam diffusion extracellular to periplasm, no gene assigned.
- Arabinotriose [extracellular space] <-> Arabinotriose [periplasm]. Arabinotriose diffusion extracellular to periplasm, no gene assigned.
- D-Arabinose [extracellular space] <-> D-Arabinose [periplasm]. D-Arabinose diffusion extracellular to periplasm, no gene assigned.
- D-Arabinose [periplasm] + proton [periplasm] <-> D-Arabinose [cytosol] + proton [cytosol]. D-Arabinose transport via proton symport, periplasmatic, no gene assigned.
- L-arabinose [extracellular space] <-> L-arabinose [periplasm]. L-arabinose diffusion extracellular to periplasm, no gene assigned.
- L-arabinose [periplasm] + ATP [cytosol] + Water [cytosol] -> ADP [cytosol] + L-arabinose [cytosol] + proton [cytosol] + hydrogenphosphate [cytosol]. L-arabinose transport via ABC system, periplasmatic (EC 3.6.3.17), no gene assigned.
- Arbutin [extracellular space] <-> Arbutin [periplasm]. Arbutin diffusion extracellular to periplasm, no gene assigned.
- Arbutin [periplasm] + Phosphoenolpyruvate [cytosol] -> Arbutin 6-phosphate [cytosol] + Pyruvate [cytosol]. arbutin transport via PEP:Pyr PTS, periplasmatic, no gene assigned.
- L-arginine [extracellular space] <-> L-arginine [periplasm]. L-arginine diffusion extracellular to periplasm, no gene assigned.
- L-arginine [periplasm] + Ornithine [cytosol] <-> L-arginine [cytosol] + Ornithine [periplasm]. Y+Lat2 Utilized Transport, periplasmatic, no gene assigned.
- ATP [cytosol] + Water [cytosol] + Ornithine [periplasm] -> ADP [cytosol] + proton [cytosol] + Ornithine [cytosol] + hydrogenphosphate [cytosol]. ornithine transport via ABC system, periplasmatic (EC 3.6.3.21), no gene assigned.
- proton [periplasm] + Ornithine [periplasm] <-> proton [cytosol] + Ornithine [cytosol]. orntithine reversible transport in via proton symport, periplasmatic, no gene assigned.
- Ornithine [cytosol] + Putrescine [periplasm] <-> Ornithine [periplasm] + Putrescine [cytosol]. putrescine/ornithine antiporter, periplasmatic, no gene assigned.
- Ornithine [extracellular space] <-> Ornithine [periplasm]. Ornithine diffusion extracellular to periplasm, no gene assigned.
- L-aspartate [extracellular space] <-> L-aspartate [periplasm]. L-aspartate diffusion extracellular to periplasm, no gene assigned.
- L-aspartate [periplasm] + ATP [cytosol] + Water [cytosol] -> ADP [cytosol] + L-aspartate [cytosol] + proton [cytosol] + hydrogenphosphate [cytosol]. L-aspartate transport via ABC system, periplasmatic (EC 3.6.3.21), no gene assigned.
- L-aspartate [periplasm] + 2 proton [periplasm] -> L-aspartate [cytosol] + 2 proton [cytosol]. Aspartate transport via proton symport (2 H) irreversible, periplasmatic, no gene assigned.
- L-aspartate [periplasm] + 3 proton [periplasm] -> L-aspartate [cytosol] + 3 proton [cytosol]. L-asparate transport via proton symport (3 H), periplasmatic, no gene assigned.
- (R)-3-hydroxybutyrate [extracellular space] <-> (R)-3-hydroxybutyrate [periplasm]. (R)-3-hydroxybutyrate diffusion extracellular to periplasm, no gene assigned.
- (R)-3-hydroxybutyrate [periplasm] <-> (R)-3-hydroxybutyrate [cytosol]. Transport of (R)-3-hydroxybutanoate [extraorganism-cytosol](passive), periplasmatic, no gene assigned.
- Benzamide [periplasm] + proton [periplasm] <-> Benzamide [cytosol] + proton [cytosol]. Benzamide transport via proton symport, periplasm, no gene assigned.
- benzoate [cytosol] -> benzoate [periplasm]. beta-glucuronidase reaction product export Benzoate, periplasmatic, no gene assigned.
- benzoate [extracellular space] <-> benzoate [periplasm]. benzoate diffusion extracellular to periplasm, no gene assigned.
- chenodeoxycholate [extracellular space] <-> chenodeoxycholate [periplasm]. chenodeoxycholate diffusion extracellular to periplasm, no gene assigned.
- calcium(2+) [extracellular space] <-> calcium(2+) [periplasm]. calcium(2+) diffusion extracellular to periplasm (EC 3.6.3.8), no gene assigned.
- calcium(2+) [periplasm] + proton [cytosol] -> calcium(2+) [cytosol] + proton [periplasm]. Calcium transport via proton antiport, irreversible, periplasmatic, no gene assigned.
- Cob(I)alamin [extracellular space] <-> Cob(I)alamin [periplasm]. Cob(I)alamin diffusion extracellular to periplasm, no gene assigned.
- ATP [cytosol] + Cob(I)alamin [periplasm] + Water [cytosol] -> ADP [cytosol] + Cob(I)alamin [cytosol] + proton [cytosol] + hydrogenphosphate [cytosol]. Cob(1)alamin transport via ABC system, periplasmatic (EC 3.6.3.33), no gene assigned.
- Cob(I)alamin [cytosol] -> Cob(I)alamin [periplasm]. Cobalamin secretion, periplasmatic, no gene assigned.
- Cob(II)alamin [extracellular space] <-> Cob(II)alamin [periplasm]. Cob(II)alamin diffusion extracellular to periplasm, no gene assigned.
- ATP [cytosol] + Cob(II)alamin [periplasm] + Water [cytosol] -> ADP [cytosol] + Cob(II)alamin [cytosol] + proton [cytosol] + hydrogenphosphate [cytosol]. Cob(II)alamin transport via ABC system, periplasmatic, no gene assigned.
- ATP [cytosol] + Cadmium [cytosol] + Water [cytosol] -> ADP [cytosol] + Cadmium [periplasm] + proton [cytosol] + hydrogenphosphate [cytosol]. cadmium transport out via ABC system, periplasmatic, no gene assigned.
- Cadmium [extracellular space] <-> Cadmium [periplasm]. Cadmium diffusion extracellular to periplasm, no gene assigned.
- L-cysteinylglycine [extracellular space] <-> L-cysteinylglycine [periplasm]. L-cysteinylglycine diffusion extracellular to periplasm, no gene assigned.
- ATP [cytosol] + L-cysteinylglycine [periplasm] + Water [cytosol] -> ADP [cytosol] + L-cysteinylglycine [cytosol] + proton [cytosol] + hydrogenphosphate [cytosol]. L-cysteinylglycine transport via ABC system, periplasmatic, no gene assigned.
- Chloramphenicol [extracellular space] <-> Chloramphenicol [periplasm]. Chloramphenicol diffusion extracellular to periplasm, no gene assigned.
- Cholate [extracellular space] <-> Cholate [periplasm]. Cholate diffusion extracellular to periplasm, no gene assigned.
- Citrate [extracellular space] <-> Citrate [periplasm]. Citrate diffusion extracellular to periplasm, no gene assigned.
- Citrate [periplasm] + proton [periplasm] -> Citrate [cytosol] + proton [cytosol]. citrate transport in via proton symport, periplasmatic, no gene assigned.
- Citrate [periplasm] + Succinate [cytosol] <-> Citrate [cytosol] + Succinate [periplasm]. Citrate transport via succinate antiport, periplasmatic, no gene assigned.
- 2 proton [periplasm] + Succinate [periplasm] -> 2 proton [cytosol] + Succinate [cytosol]. succinate transport via proton symport (2 H), periplasmatic, no gene assigned.
- Succinate [cytosol] <-> Succinate [periplasm]. Succinate transport via diffusion, periplasmatic, no gene assigned.
- 3 proton [periplasm] + Succinate [periplasm] -> 3 proton [cytosol] + Succinate [cytosol]. Succintate transport via proton symport (3 H), periplasmatic, no gene assigned.
- Succinate [extracellular space] <-> Succinate [periplasm]. Succinate diffusion extracellular to periplasm, no gene assigned.
- Chloride [extracellular space] <-> Chloride [periplasm]. Chloride diffusion extracellular to periplasm, no gene assigned.
- Chloride [periplasm] <-> Chloride [cytosol]. Major Facilitator(MFS) TCDB:2.A.1.14.6, periplasmatic, no gene assigned.
- Carbon dioxide [extracellular space] <-> Carbon dioxide [periplasm]. carbon dioxide diffusion extracellular to periplasm, no gene assigned.
- Carbon dioxide [periplasm] <-> Carbon dioxide [cytosol]. CO2 Transporter via Diffusion, periplasmatic, no gene assigned.
- Co2+ [extracellular space] <-> Co2+ [periplasm]. Co2+ diffusion extracellular to periplasm, no gene assigned.
- Co2+ [cytosol] <-> Co2+ [periplasm]. cobalt transport in/out via permease (no H+), periplasmatic, no gene assigned.
- L-Carnitine [extracellular space] <-> L-Carnitine [periplasm]. L-Carnitine diffusion extracellular to periplasm, no gene assigned.
- L-Carnitine [periplasm] + gamma-butyrobetaine [cytosol] <-> L-Carnitine [cytosol] + gamma-butyrobetaine [periplasm]. Carnitine/butyrobetaine antiporter, periplasmatic, no gene assigned.
- gamma-butyrobetaine [extracellular space] <-> gamma-butyrobetaine [periplasm]. gamma-butyrobetaine diffusion extracellular to periplasm, no gene assigned.
- cytosine [extracellular space] <-> cytosine [periplasm]. cytosine diffusion extracellular to periplasm, no gene assigned.
- cytosine [periplasm] + proton [periplasm] -> cytosine [cytosol] + proton [cytosol]. cytosine transport in via proton symport, periplasmatic, no gene assigned.
- crotonobetaine [extracellular space] <-> crotonobetaine [periplasm]. crotonobetaine diffusion extracellular to periplasm, no gene assigned.
- crotonobetaine [cytosol] -> crotonobetaine [periplasm]. Crotonobetaine transport, periplasmatic, no gene assigned.
- Cu2+ [extracellular space] <-> Cu2+ [periplasm]. Cu2+ diffusion extracellular to periplasm, no gene assigned.
- ATP [cytosol] + Cu2+ [periplasm] + Water [cytosol] -> ADP [cytosol] + Cu2+ [cytosol] + proton [cytosol] + hydrogenphosphate [cytosol]. Copper transport via ABC system, periplasmatic, no gene assigned.
- ATP [cytosol] + Cu2+ [cytosol] + Water [cytosol] -> ADP [cytosol] + Cu2+ [periplasm] + proton [cytosol] + hydrogenphosphate [cytosol]. Copper export via ATPase, periplasmatic, no gene assigned.
- L-cysteine [extracellular space] <-> L-cysteine [periplasm]. L-cysteine diffusion extracellular to periplasm, no gene assigned.
- L-cysteine [periplasm] + proton [periplasm] <-> L-cysteine [cytosol] + proton [cytosol]. L-cysteine reversible transport via proton symport, periplasmatic, no gene assigned.
- Cytidine [extracellular space] <-> Cytidine [periplasm]. Cytidine diffusion extracellular to periplasm, no gene assigned.
- Cytidine [periplasm] + proton [periplasm] <-> Cytidine [cytosol] + proton [cytosol]. Cytidine Transport in via Proton Symport, Reversible, periplasmatic, no gene assigned.
- Clonazepam [extracellular space] <-> Clonazepam [periplasm]. Clonazepam diffusion extracellular to periplasm, no gene assigned.
- 2-deoxyadenosine [extracellular space] <-> 2-deoxyadenosine [periplasm]. 2-deoxyadenosine diffusion extracellular to periplasm, no gene assigned.
- 2-deoxyadenosine [periplasm] + proton [periplasm] <-> 2-deoxyadenosine [cytosol] + proton [cytosol]. deoxyadenosine transport in via proton symport reversible, periplasmatic, no gene assigned.
- deoxycholic acid [extracellular space] <-> deoxycholic acid [periplasm]. deoxycholic acid diffusion extracellular to periplasm, no gene assigned.
- Deoxycytidine [extracellular space] <-> Deoxycytidine [periplasm]. Deoxycytidine diffusion extracellular to periplasm, no gene assigned.
- Deoxycytidine [periplasm] + proton [periplasm] <-> Deoxycytidine [cytosol] + proton [cytosol]. deoxycytidine transport in via proton symport reversible, periplasmatic, no gene assigned.
- Gemcitabine [extracellular space] <-> Gemcitabine [periplasm]. Gemcitabine diffusion extracellular to periplasm, no gene assigned.
- Gemcitabine + Water + proton -> 2,2-Difluorodeoxyuridine + Ammonium in the periplasm. Cytidine Deaminase (Gemcitabine), periplasmatic, no gene assigned.
- 2,2-Difluorodeoxyuridine [extracellular space] <-> 2,2-Difluorodeoxyuridine [periplasm]. 2,2-Difluorodeoxyuridine diffusion extracellular to periplasm, no gene assigned.
- glycochenodeoxycholate [extracellular space] <-> glycochenodeoxycholate [periplasm]. glycochenodeoxycholate diffusion extracellular to periplasm, no gene assigned.
- Deoxyguanosine [extracellular space] <-> Deoxyguanosine [periplasm]. Deoxyguanosine diffusion extracellular to periplasm, no gene assigned.
- Deoxyguanosine [periplasm] + proton [periplasm] -> Deoxyguanosine [cytosol] + proton [cytosol]. deoxyguanosine transport in via proton symport, periplasmatic, no gene assigned.
- Deoxyinosine [extracellular space] <-> Deoxyinosine [periplasm]. Deoxyinosine diffusion extracellular to periplasm, no gene assigned.
- Deoxyinosine [periplasm] + proton [periplasm] -> Deoxyinosine [cytosol] + proton [cytosol]. deoxyinosine transport in via proton symport, periplasmatic, no gene assigned.
- Dimethyl sulfoxide [extracellular space] <-> Dimethyl sulfoxide [periplasm]. Dimethyl sulfoxide diffusion extracellular to periplasm, no gene assigned.
- Dimethyl sulfide [extracellular space] <-> Dimethyl sulfide [periplasm]. Dimethyl sulfide diffusion extracellular to periplasm, no gene assigned.
- 2-deoxy-D-ribose [extracellular space] <-> 2-deoxy-D-ribose [periplasm]. 2-deoxy-D-ribose diffusion extracellular to periplasm, no gene assigned.
- ATP [cytosol] + 2-deoxy-D-ribose [periplasm] + Water [cytosol] -> ADP [cytosol] + 2-deoxy-D-ribose [cytosol] + proton [cytosol] + hydrogenphosphate [cytosol]. Deoxyribose transport via ABC system, periplasmatic, no gene assigned.
- Deoxyuridine [extracellular space] <-> Deoxyuridine [periplasm]. Deoxyuridine diffusion extracellular to periplasm, no gene assigned.
- Deoxyuridine [periplasm] + proton [periplasm] -> Deoxyuridine [cytosol] + proton [cytosol]. deoxyuridine transport in via proton symport, periplasmatic, no gene assigned.
- Ethanolamine [extracellular space] <-> Ethanolamine [periplasm]. etha[c] diffusion extracellular to periplasm, no gene assigned.
- Ethanolamine [periplasm] + proton [periplasm] -> Ethanolamine [cytosol] + proton [cytosol]. Ethanolamine transport in via proton symport, periplasmatic, no gene assigned.
- Ethanol [extracellular space] <-> Ethanol [periplasm]. ethanol diffusion extracellular to periplasm, no gene assigned.
- Ethanol [periplasm] + proton [periplasm] <-> Ethanol [cytosol] + proton [cytosol]. ethanol reversible transport via proton symport, periplasmatic, no gene assigned.
- 5-Fluorocytosine [extracellular space] <-> 5-Fluorocytosine [periplasm]. 5-Fluorocytosine diffusion extracellular to periplasm, no gene assigned.
- 5-Fluorocytosine [periplasm] <-> 5-Fluorocytosine [cytosol]. 5-fluorocytosine transport via Faciliated Diffusion, periplasmatic, no gene assigned.
- Fe2+ [extracellular space] <-> Fe2+ [periplasm]. Fe2+ diffusion extracellular to periplasm, no gene assigned.
- ATP [cytosol] + Fe2+ [periplasm] + Water [cytosol] -> ADP [cytosol] + Fe2+ [cytosol] + proton [cytosol] + hydrogenphosphate [cytosol]. iron (II) transport via ABC system, periplasmatic, no gene assigned.
- Fe3+ [extracellular space] <-> Fe3+ [periplasm]. Fe3+ diffusion extracellular to periplasm, no gene assigned.
- ATP [cytosol] + Fe3+ [periplasm] + Water [cytosol] -> ADP [cytosol] + Fe3+ [cytosol] + proton [cytosol] + hydrogenphosphate [cytosol]. iron (III) transport via ABC system, periplasmatic (EC 3.6.3.30), no gene assigned.
- Ferrichrome [extracellular space] <-> Ferrichrome [periplasm]. Ferrichrome diffusion extracellular to periplasm, no gene assigned.
- ATP [cytosol] + Ferrichrome [periplasm] + Water [cytosol] -> ADP [cytosol] + Ferrichrome [cytosol] + proton [cytosol] + hydrogenphosphate [cytosol]. Ferrichrome transport via ABC module, periplasmatic (EC 3.6.3.34), no gene assigned.
- Formate [extracellular space] <-> Formate [periplasm]. Formate diffusion extracellular to periplasm, no gene assigned.
- Formate [periplasm] + proton [periplasm] <-> Formate [cytosol] + proton [cytosol]. formate transport in via proton symport, periplasmatic, no gene assigned.
- D-Fructose [extracellular space] <-> D-Fructose [periplasm]. D-Fructose diffusion extracellular to periplasm, no gene assigned.
- D-Fructose [periplasm] + Phosphoenolpyruvate [cytosol] -> D-Fructose 1-phosphate [cytosol] + Pyruvate [cytosol]. D-fructose transport via PEP:Pyr PTS, periplasmatic, no gene assigned.
- L-Fucose 1-phosphate [extracellular space] <-> L-Fucose 1-phosphate [periplasm]. L-Fucose 1-phosphate diffusion extracellular to periplasm, no gene assigned.
- L-Fucose 1-phosphate [periplasm] + 2 hydrogenphosphate [cytosol] <-> L-Fucose 1-phosphate [cytosol] + 2 hydrogenphosphate [periplasm]. Fucose 1-phosphate transport via phosphate antiport, periplasmatic, no gene assigned.
- L-fucose [extracellular space] <-> L-fucose [periplasm]. L-fucose diffusion extracellular to periplasm, no gene assigned.
- 2 L-fucose [periplasm] + proton [periplasm] <-> 2 L-fucose [cytosol] + proton [cytosol]. L-fucose transport via proton symport (2 per proton), periplasmatic, no gene assigned.
- Fumarate [extracellular space] <-> Fumarate [periplasm]. Fumarate diffusion extracellular to periplasm, no gene assigned.
- Fumarate [periplasm] + 2 proton [periplasm] -> Fumarate [cytosol] + 2 proton [cytosol]. Fumarate transport via proton symport (2 H), periplasmatic, no gene assigned.
- Fumarate [periplasm] + proton [periplasm] <-> Fumarate [cytosol] + proton [cytosol]. fumarate reversible transport via symport, periplasmatic, no gene assigned.
- D-Glucose 6-phosphate [extracellular space] <-> D-Glucose 6-phosphate [periplasm]. D-Glucose 6-phosphate diffusion extracellular to periplasm, no gene assigned.
- D-Glucose 6-phosphate [periplasm] + 2 hydrogenphosphate [cytosol] -> D-Glucose 6-phosphate [cytosol] + 2 hydrogenphosphate [periplasm]. Glucose-6-phosphate transport via phosphate antiport, periplasmatic, no gene assigned.
- D-Galactonate [extracellular space] <-> D-Galactonate [periplasm]. D-Galactonate diffusion extracellular to periplasm, no gene assigned.
- D-Galactonate [periplasm] + proton [periplasm] <-> D-Galactonate [cytosol] + proton [cytosol]. D-galactonate transport via proton symport, reversible, periplasmatic, no gene assigned.
- D-Galactarate [extracellular space] <-> D-Galactarate [periplasm]. D-Galactarate diffusion extracellular to periplasm, no gene assigned.
- D-Galactarate [periplasm] + proton [periplasm] <-> D-Galactarate [cytosol] + proton [cytosol]. galactarate transport in via proton symport, periplasmatic, no gene assigned.
- galactitol [extracellular space] <-> galactitol [periplasm]. galactitol diffusion extracellular to periplasm, no gene assigned.
- galactitol [periplasm] + Phosphoenolpyruvate [cytosol] -> Galactitol 1-phosphate [cytosol] + Pyruvate [cytosol]. Galactitol transport via PEP:Pyr PTS, periplasmatic, no gene assigned.
- D-Galacturonate [cytosol] + proton [cytosol] <-> D-Galacturonate [periplasm] + proton [periplasm]. galacturonate transport in via proton symport, periplasmatic, no gene assigned.
- D-Galacturonate [extracellular space] <-> D-Galacturonate [periplasm]. D-Galacturonate diffusion extracellular to periplasm, no gene assigned.
- D-Galactose [extracellular space] <-> D-Galactose [periplasm]. D-Galactose diffusion extracellular to periplasm, no gene assigned.
- ATP [cytosol] + D-Galactose [periplasm] + Water [cytosol] -> ADP [cytosol] + D-Galactose [cytosol] + proton [cytosol] + hydrogenphosphate [cytosol]. D-galactose transport via ABC system, periplasmatic (EC 3.6.3.17), no gene assigned.
- D-Galactose [periplasm] + 2 proton [periplasm] <-> D-Galactose [cytosol] + 2 proton [cytosol]. D-Galactose Transport via Proton Symport, periplasmatic, no gene assigned.
- D-Glucosamine [extracellular space] <-> D-Glucosamine [periplasm]. D-Glucosamine diffusion extracellular to periplasm, no gene assigned.
- D-Glucosamine [periplasm] + Phosphoenolpyruvate [cytosol] -> D-Glucosamine 6-phosphate [cytosol] + Pyruvate [cytosol]. D-glucosamine transport via PEP:Pyr PTS, periplasmatic, no gene assigned.
- D-Glucosamine [periplasm] + proton [periplasm] <-> D-Glucosamine [cytosol] + proton [cytosol]. glucosamine transport (proton symport), periplasmatic, no gene assigned.
- gamma-butyrobetaine [cytosol] -> gamma-butyrobetaine [periplasm]. gamma-butyrobetaine transport, periplasmatic, no gene assigned.
- glycolaldehyde [extracellular space] <-> glycolaldehyde [periplasm]. glycolaldehyde diffusion extracellular to periplasm, no gene assigned.
- glycolaldehyde [periplasm] <-> glycolaldehyde [cytosol]. Glycoaldehydye reversible transport, periplasmatic, no gene assigned.
- glycocholate [extracellular space] <-> glycocholate [periplasm]. Glycocholate diffusion extracellular to periplasm, no gene assigned.
- D-gluconate [extracellular space] <-> D-gluconate [periplasm]. D-gluconate diffusion extracellular to periplasm, no gene assigned.
- D-gluconate [periplasm] + proton [periplasm] <-> D-gluconate [cytosol] + proton [cytosol]. D-gluconate transport via proton symport, reversible, periplasmatic, no gene assigned.
- D-glucarate(2-) [extracellular space] <-> D-glucarate(2-) [periplasm]. D-glucarate(2-) diffusion extracellular to periplasm, no gene assigned.
- D-glucarate(2-) [periplasm] + proton [periplasm] <-> D-glucarate(2-) [cytosol] + proton [cytosol]. glucarate transport in via proton symport, periplasmatic, no gene assigned.
- D-glucuronate [extracellular space] <-> D-glucuronate [periplasm]. D-glucuronate diffusion extracellular to periplasm, no gene assigned.
- D-glucuronate [periplasm] + proton [periplasm] <-> D-glucuronate [cytosol] + proton [cytosol]. glucuronate transport in via proton symport, periplasmatic, no gene assigned.
- D-glucose [extracellular space] <-> D-glucose [periplasm]. D-glucose diffusion extracellular to periplasm, no gene assigned.
- ATP [cytosol] + D-glucose [periplasm] + Water [cytosol] -> ADP [cytosol] + D-glucose [cytosol] + proton [cytosol] + hydrogenphosphate [cytosol]. D-glucose transport via ABC system, periplasmatic (EC 3.6.3.17), no gene assigned.
- D-glucose [periplasm] + Phosphoenolpyruvate [cytosol] -> D-Glucose 6-phosphate [cytosol] + Pyruvate [cytosol]. D-glucose transport via PEP:Pyr PTS, periplasmatic, no gene assigned.
- D-glucose [periplasm] + proton [periplasm] -> D-glucose [cytosol] + proton [cytosol]. D-glucose transport in via proton symport, periplasmatic, no gene assigned.
- L-glutamine [extracellular space] <-> L-glutamine [periplasm]. L-glutamine diffusion extracellular to periplasm, no gene assigned.
- ATP [cytosol] + L-glutamine [periplasm] + Water [cytosol] -> ADP [cytosol] + L-glutamine [cytosol] + proton [cytosol] + hydrogenphosphate [cytosol]. L-glutamine transport via ABC system, periplasmatic (EC 3.6.3.21), no gene assigned.
- L-glutamate [extracellular space] <-> L-glutamate [periplasm]. L-glutamate diffusion extracellular to periplasm, no gene assigned.
- ATP [cytosol] + L-glutamate [periplasm] + Water [cytosol] -> ADP [cytosol] + L-glutamate [cytosol] + proton [cytosol] + hydrogenphosphate [cytosol]. L-glutamate transport via ABC system, periplasmatic (EC 3.6.3.21), no gene assigned.
- L-glutamate [periplasm] + proton [periplasm] <-> L-glutamate [cytosol] + proton [cytosol]. L-glutamate transport via proton symport, reversible, periplasmatic, no gene assigned.
- L-glutamate [periplasm] + Sodium [periplasm] -> L-glutamate [cytosol] + Sodium [cytosol]. Major Facilitator (Mfs) Tcdb:2.A.18.6.3, periplasmatic, no gene assigned.
- Glycyl-L-asparagine [extracellular space] <-> Glycyl-L-asparagine [periplasm]. Glycyl-L-asparagine diffusion extracellular to periplasm, no gene assigned.
- ATP [cytosol] + Glycyl-L-asparagine [periplasm] + Water [cytosol] -> ADP [cytosol] + Glycyl-L-asparagine [cytosol] + proton [cytosol] + hydrogenphosphate [cytosol]. Glycyl-L-asparagine transport via ABC system, periplasmatic, no gene assigned.
- Glycyl-L-aspartate [extracellular space] <-> Glycyl-L-aspartate [periplasm]. Glycyl-L-aspartate diffusion extracellular to periplasm, no gene assigned.
- ATP [cytosol] + Glycyl-L-aspartate [periplasm] + Water [cytosol] -> ADP [cytosol] + Glycyl-L-aspartate [cytosol] + proton [cytosol] + hydrogenphosphate [cytosol]. Glycyl-L-aspartate transport via ABC system, periplasmatic, no gene assigned.
- glycine betaine [extracellular space] <-> glycine betaine [periplasm]. glycine betaine diffusion extracellular to periplasm, no gene assigned.

Subsystem: Transport, periplasmatic